One subsystem of SRR9275233.asm1 (Gibbons-Lab/2021_microbiome_course_data), a genome-scale metabolic model of an organism or community that the file does not name: 7 reactions and 5 genes.
The model file names no subsystems; reactions are grouped by the subsystem or pathway that their identifiers have in BiGG, VMH, KEGG or MetaCyc, so a group may be only a fragment of its pathway.

- ATP + Coenzyme A + Hexadecanoate (n-C16:0) => AMP + Palmitoyl-CoA (n-C16:0CoA) + Diphosphate in the cytosol. Fatty acid  CoA ligase  hexadecanoate (EC 6.2.1.3), encoded by k141_107_34 or k141_135_28 or k141_206_31 or k141_265_14 or k141_82_19.
- ATP + Coenzyme A + Hexadecenoate (n-C16:1) => AMP + Hexadecenoyl-CoA (n-C16:1CoA) + Diphosphate in the cytosol. Fatty acid  CoA ligase  hexadecenoate, encoded by k141_107_34 or k141_135_28 or k141_206_31 or k141_265_14 or k141_82_19.
- ATP + Coenzyme A + Octadecanoate (n-C18:0) => AMP + Diphosphate + Stearoyl-CoA (n-C18:0CoA) in the cytosol. Fatty acid  CoA ligase  octadecanoate (EC 6.2.1.3), encoded by k141_107_34 or k141_135_28 or k141_206_31 or k141_265_14 or k141_82_19.
- ATP + Coenzyme A + Octadecenoate (n-C18:1) => AMP + Octadecenoyl-CoA (n-C18:1CoA) + Diphosphate in the cytosol. Fatty acid  CoA ligase  octadecenoate, encoded by k141_107_34 or k141_135_28 or k141_206_31 or k141_265_14 or k141_82_19.
- ATP + Coenzyme A + Vaccenic acid => AMP + Diphosphate + Vaccenyl coenzyme A in the cytosol. Fatty-acid--CoA ligase, encoded by k141_107_34 or k141_265_14 or k141_82_19.
- ATP + Coenzyme A + Linoleic acid (all cis C18:2) n-6 => AMP + Linoleic coenzyme A + Diphosphate in the cytosol. Linoleic acid:CoA ligase (AMP-forming) (EC 6.2.1.3), encoded by k141_107_34 or k141_135_28 or k141_206_31 or k141_265_14 or k141_82_19.
- ATP + Coenzyme A + Octanoate (n-C8:0) => AMP + Octanoyl-CoA (n-C8:0CoA) + Diphosphate in the cytosol. Fatty-acid--CoA ligase (octanoate) (EC 6.2.1.3), encoded by k141_107_34 or k141_135_28 or k141_206_31 or k141_265_14 or k141_82_19.

Genes: k141_107_34, k141_135_28, k141_206_31, k141_265_14, k141_82_19

Subsystem: Fatty acid activation